# Cardiolipin Biosynthesis CL(15:0/18:2(9Z,12Z)/20:1(11Z)/22:1(13Z)) (SMP0098129, PW099152)

Organism: Drosophila melanogaster
Category: Metabolite Pathway / Metabolic

## Steps
1. NADH + Dihydroxyacetone phosphate + Hydrogen Ion => NAD + Glycerol 3-phosphate; catalyst: Glycerol-3-phosphate dehydrogenase [NAD(+)], cytoplasmic (Gpdh)
2. Pentadecanoyl-CoA + Glycerol 3-phosphate => Coenzyme A + LPA(15:0/0:0); catalyst: BcDNA.GH07066 (mino)
3. Linoleoyl-CoA + LPA(15:0/0:0) => Coenzyme A + PA(15:0/18:2(9Z,12Z)); catalyst: 1-acyl-sn-glycerol-3-phosphate acyltransferase (Agpat1)
4. Transport: PA(15:0/18:2(9Z,12Z)) [Mitochondrial Outer Membrane] => PA(15:0/18:2(9Z,12Z)) [Mitochondrial Inner Membrane]
5. PA(15:0/18:2(9Z,12Z)) + Cytidine triphosphate => CDP-DG(15:0/18:2(9Z,12Z)) + Pyrophosphate; catalyst: Phosphatidate cytidylyltransferase (CdsA-RA); EC 2.7.7.41
6. CDP-DG(15:0/18:2(9Z,12Z)) + Glycerol 3-phosphate => Cytidine monophosphate + PGP(15:0/18:2(9Z,12Z)); catalyst: CDP-diacylglycerol--glycerol-3-phosphate 3-phosphatidyltransferase (PL D); EC 2.7.8.5
7. Water + PGP(15:0/18:2(9Z,12Z)) => PG(15:0/18:2(9Z,12Z)) + Phosphate; catalyst: Phosphatidylglycerophosphatase and protein-tyrosine phosphatase 1 (PTPMT1)
8. PG(15:0/18:2(9Z,12Z)) + CDP-DG(20:1(11Z)/22:1(13Z)) => Cytidine monophosphate + CL(15:0/18:2(9Z,12Z)/20:1(11Z)/22:1(13Z)); catalyst: Probable cardiolipin synthase (CMP-forming) (CLS)

## Linked pathways
Glycolysis via Dihydroxyacetone phosphate

## Proteins
Phosphatidate cytidylyltransferase (CdsA-RA, B6IDT4); BcDNA.GH07066 (mino, Q9Y137); 1-acyl-sn-glycerol-3-phosphate acyltransferase (Agpat1, Q9VYJ4); Glycerol-3-phosphate dehydrogenase [NAD(+)], cytoplasmic (Gpdh, Q9VML0); CDP-diacylglycerol--glycerol-3-phosphate 3-phosphatidyltransferase (PL D, Q9VE36); Phosphatidylglycerophosphatase and protein-tyrosine phosphatase 1 (PTPMT1, Q9VCI6); Probable cardiolipin synthase (CMP-forming) (CLS, Q9VBN4)

## Metabolites
CDP-DG(15:0/18:2(9Z,12Z)); CDP-DG(20:1(11Z)/22:1(13Z)); CL(15:0/18:2(9Z,12Z)/20:1(11Z)/22:1(13Z)); Coenzyme A; Cytidine monophosphate; Cytidine triphosphate; Dihydroxyacetone phosphate; Glycerol 3-phosphate; Hydrogen Ion; LPA(15:0/0:0); Linoleoyl-CoA; NAD; NADH; PA(15:0/18:2(9Z,12Z)); PG(15:0/18:2(9Z,12Z)); PGP(15:0/18:2(9Z,12Z)); Pentadecanoyl-CoA; Phosphate; Pyrophosphate; Water

## Summary
Cardiolipin (CL) is an important component of the inner mitochondrial membrane where it constitutes about 20% of the total lipid composition. It is essential for the optimal function of numerous enzymes that are involved in mitochondrial energy metabolism (Wikipedia). Cardiolipin biosynthesis occurs mainly in the mitochondria, but there also exists an alternative synthesis route for CDP-diacylglycerol that takes place in the endoplasmic reticulum. This second route may supplement this pathway. All membrane-localized enzymes are coloured dark green in the image. First, dihydroxyacetone phosphate (or glycerone phosphate) from glycolysis is used by the cytosolic enzyme glycerol-3-phosphate dehydrogenase [NAD(+)] to synthesize sn-glycerol 3-phosphate. Second, the mitochondrial outer membrane enzyme glycerol-3-phosphate acyltransferase esterifies an acyl-group to the sn-1 position of sn-glycerol 3-phosphate to form 1-acyl-sn-glycerol 3-phosphate (lysophosphatidic acid or LPA). Third, the enzyme 1-acyl-sn-glycerol-3-phosphate acyltransferase converts LPA into phosphatidic acid (PA or 1,2-diacyl-sn-glycerol 3-phosphate) by esterifying an acyl-group to the sn-2 position of the glycerol backbone. PA is then transferred to the inner mitochondrial membrane to continue cardiolipin synthesis. Fourth, magnesium-dependent phosphatidate cytidylyltransferase catalyzes the conversion of PA into CDP-diacylglycerol. Fifth, CDP-diacylglycerol--glycerol-3-phosphate 3-phosphatidyltransferase synthesizes phosphatidylglycerophosphate (PGP). Sixth, phosphatidylglycerophosphatase and protein-tyrosine phosphatase dephosphorylates PGP to form phosphatidylglycerol (PG). Last, cardiolipin synthase catalyzes the synthesis of cardiolipin by transferring a phosphatidyl group from a second CDP-diacylglycerol to PG. It requires a divalent metal cation cofactor.

## References
PMID 21676256, PMID 22409430, PMID 21985965, PMID 10731132, PMID 12537568, PMID 12537572